Purine catabolism in Acinetobacter pittii ANC 4050
Subsystem of AGORA2 Acinetobacter pittii ANC 4050, a genome-scale metabolic model of Acinetobacter pittii ANC 4050, version 2.01. It holds 16 reactions and 24 genes.

1. 5aizc decarboxylase (5AIZCDC), EC 4.1.1.21
   5-amino-1-(5-phospho-D-ribosyl)imidazole-4-carboxylate + proton => 5-amino-1-(5-phospho-D-ribosyl)imidazole + Carbon dioxide  (cytosol)
   Genes: (F931_RS18045 and F931_RS18050) or F931_RS18045 or F931_RS18050
   MetaNetX MNXR81638

2. 5-Hydroxyisourate amidohydrolase (5HISAH)
   5-Hydroxyisourate + Water <=> 5-Hydroxy-2-oxo-4-ureido-2,5-dihydro-1H-imidazole-5-carboxylate + proton  (cytosol)
   Genes: WP_016141840.1 or F931_RS13200 or F931_RS12255

3. Adenosine Deaminase (ADA), EC 3.5.4.4
   Adenosine + Water + proton => Inosine + Ammonium  (cytosol)
   Genes: WP_025470374.1 or WP_016141775.1 or F931_RS12840 or F931_RS14945
   Rhea 24411; KEGG R01560; MetaNetX MNXR95432

4. Purine-Nucleoside Phosphorylase (Inosine) (PUNP5), EC 2.4.2.1, 2.4.2.15
   Inosine + hydrogenphosphate <=> Hypoxanthine + alpha-D-Ribose 1-phosphate  (cytosol)
   Genes: F931_RS18460
   Rhea 27649; KEGG R01863; MetaNetX MNXR103347

5. Purine-Nucleoside Phosphorylase (Deoxyinosine) (PUNP6), EC 2.4.2.1, 2.4.2.4
   Deoxyinosine + hydrogenphosphate <=> 2-Deoxy-D-ribose 1-phosphate + Hypoxanthine  (cytosol)
   Genes: F931_RS18460
   Rhea 27753; KEGG R02748; MetaNetX MNXR103348

6. Purine-Nucleoside Phosphorylase (Deoxyadenosine) (PUNP2), EC 2.4.2.1
   2-deoxyadenosine + hydrogenphosphate <=> 2-Deoxy-D-ribose 1-phosphate + Adenine  (cytosol)
   Genes: F931_RS18460
   Rhea 27745; KEGG R02557; MetaNetX MNXR103344

7. Purine-Nucleoside Phosphorylase (Deoxyguanosine) (PUNP4), EC 2.4.2.1, 2.4.2.4
   Deoxyguanosine + hydrogenphosphate <=> 2-Deoxy-D-ribose 1-phosphate + Guanine  (cytosol)
   Genes: F931_RS18460
   Rhea 27741; KEGG R01969; MetaNetX MNXR103346

8. Guanine Deaminase (GUAD), EC 3.5.4.3
   Guanine + Water + proton => Ammonium + Xanthine  (cytosol)
   Genes: (F931_RS18095 or WP_016142625.1) or (WP_025470374.1 or F931_RS12840 or F931_RS14945 or WP_016141775.1)
   Rhea 14668; KEGG R01676; MetaNetX MNXR100464

9. xanthine phosphoribosyltransferase (XPPT), EC 2.4.2.22, 2.4.2.8
   5-Phospho-alpha-D-ribose 1-diphosphate + Xanthine => Diphosphate + Xanthosine 5-phosphate  (cytosol)
   Genes: F931_RS18105 or (F931_RS20380 or WP_002119547.1)
   KEGG R02142; MetaNetX MNXR105243

10. Purine-Nucleoside Phosphorylase (Guanosine) (PUNP3), EC 2.4.2.1, 2.4.2.15
   Guanosine + hydrogenphosphate <=> Guanine + alpha-D-Ribose 1-phosphate  (cytosol)
   Genes: F931_RS18460
   Rhea 13236; KEGG R02147; MetaNetX MNXR103345

11. adenosine hydrolase (ADNUC), EC 3.2.2.8
   Adenosine + Water => Adenine + D-ribose  (cytosol)
   Genes: F931_RS05600 or WP_016140447.1
   MetaNetX MNXR68287

12. Allantoate amidinohydrolase (ALLTAH), EC 3.5.3.4
   allantoate + Water <=> (-)-Ureidoglycolate + Urea  (cytosol)
   Genes: (WP_016142735.1 or F931_RS18750) or WP_025470415.1
   MetaNetX MNXR665

13. Ureidoglycine aminohydrolase (URDGLYAH), EC 3.5.3.26
   Water + Ureidoglycine <=> Ammonium + (-)-Ureidoglycolate  (cytosol)
   Genes: WP_025470296.1 or F931_RS08205
   MetaNetX MNXR84385

14. (S)(+)-Allantoin racemase (ALLTNR)
   Allantoin <=> (R)-Allantoin  (cytosol)
   Genes: F931_RS10310
   MetaNetX MNXR93803

15. 5-Nucleotidase (IMP) (NTD11), EC 3.1.3.5, 3.1.3.99
   Water + IMP => Inosine + hydrogenphosphate  (cytosol)
   Genes: F931_RS08870
   Rhea 27721; KEGG R01126; MetaNetX MNXR102030

16. 5-Ureido-4-imidazole carboxylate hydrolase (UICH)
   5-Ureido-4-imidazole carboxylate + Water + 2 proton <=> 4-Amino-5-imidazolecarboxylic acid + Carbon dioxide + Ammonium  (cytosol)
   Genes: WP_025470296.1 or F931_RS08205